A KEGG organism pathway
Organism: Idiomarina sp. OXR-189 (Prokaryotes > Bacteria > other Gammaproteobacteria > Idiomarina)
Genes are placed on KEGG's reference pathway by orthology. The organism may not use every step.
Only part of this genome's gene assignments is listed here.

Reactions:
- D-Fructose 1,6-bisphosphate <=> Glycerone phosphate + D-Glyceraldehyde 3-phosphate (R01068, EC 4.1.2.13). Catalysed by fructose-bisphosphate aldolase, class II: fba (UM402_10790).
- Phosphoenolpyruvate => Pyruvate. ATP + Pyruvate <=> ADP + Phosphoenolpyruvate (R00200, EC 2.7.1.40). Catalysed by pyruvate kinase: pyk (UM402_06620).
- Oxaloacetate => Phosphoenolpyruvate. ATP + Oxaloacetate <=> ADP + Phosphoenolpyruvate + CO2 (R00341, EC 4.1.1.49). Catalysed by phosphoenolpyruvate carboxykinase (ATP): pckA (UM402_01495).
- Enzyme N6-(dihydrolipoyl)lysine <=> Enzyme N6-(lipoyl)lysine. Enzyme N6-(dihydrolipoyl)lysine + NAD+ <=> Enzyme N6-(lipoyl)lysine + NADH + H+ (R07618, EC 1.8.1.4). Catalysed by dihydrolipoyl dehydrogenase: lpdA (UM402_02410).
- Acetate => Acetyl-CoA. ATP + Acetate + CoA <=> AMP + Diphosphate + Acetyl-CoA (R00235, EC 6.2.1.1). Catalysed by acetyl-CoA synthetase: acs (UM402_03125).
- Ethanol <=> Acetaldehyde. Ethanol + NAD+ <=> Acetaldehyde + NADH + H+ (R00754, EC 1.1.1.1). Catalysed by S-(hydroxymethyl)glutathione dehydrogenase / alcohol dehydrogenase: UM402_08840.
- D-Glucose 1-phosphate <=> alpha-D-Glucose 6-phosphate (R00959, EC 5.4.2.2). Catalysed by phosphoglucomutase: pgm (UM402_07615).

The pathway described above: Glycolysis / Gluconeogenesis - Idiomarina sp. OXR-189
KEGG pathway idx00010
Class: Metabolism > Carbohydrate metabolism
